AGORA2 Escherichia coli KTE176: Glycerophospholipid metabolism (part 2 of 2)
Organism: Escherichia coli KTE176
204 reactions and 76 genes.

reaction | equation | compartment | EC | gene rule | PMID
G3PATI14: isotetradecanoyl-glycerol-3-phosphate O-acyltransferase | Glycerol 3-phosphate + H+ + fa1coa,Iso-C14:0 CoA Isotetradecanoyl-CoA -> 1-isotetradecanoyl-sn-glycerol 3-phosphate (12-methyl-tridecanoyl, iso-C14) + CoA | cytosol | 2.3.1.15 | (WKS_RS02705 or WP_001272796.1) or (WKS_RS07920 and WKS_RS17995) | -
ACOAAGPATI14: isotetradecanoyl-1-acylglycerol-3-phosphate O-acyltransferase | 1-isotetradecanoyl-sn-glycerol 3-phosphate (12-methyl-tridecanoyl, iso-C14) + fa1coa,Iso-C14:0 CoA Isotetradecanoyl-CoA -> CoA + H+ + 1,2-diisotetradecanoyl-sn-glycerol 3-phosphate (12-methyl-tridecanoyl, iso-C14) | cytosol | 2.3.1.51 | WP_000965712.1 or WKS_RS08405 | -
DASYNI14: isotetradecanoyl-phosphatidate cytidylyltransferase | CTP + H+ + 1,2-diisotetradecanoyl-sn-glycerol 3-phosphate (12-methyl-tridecanoyl, iso-C14) -> CDP-1,2-diisotetradecanoylglycerol (12-methyl-tridecanoyl, iso-C14) + Diphosphate | cytosol | 2.7.7.41 | WP_000922441.1 or WKS_RS22165 or WKS_RS16250 | -
PGSAI14: isotetradecanoyl-CDPdiacylglycerolsn-glycerol-3-phosphate 3-phosphatidyltransferase | CDP-1,2-diisotetradecanoylglycerol (12-methyl-tridecanoyl, iso-C14) + Glycerol 3-phosphate -> CMP + H+ + Phosphatidylglycerophosphate (12-methyltridecanoyl, iso-C14) | cytosol | 2.7.8.5 | WP_001160187.1 or WKS_RS14075 or WKS_RS16255 | -
PGPPI14: isotetradecanoyl-Phosphatidylglycerophosphate phosphohydrolase | H2O + Phosphatidylglycerophosphate (12-methyltridecanoyl, iso-C14) -> Phosphatidylglycerol (12-methyltridecanoyl, iso-C14) + phosphate | cytosol | 3.1.3.27 | (WKS_RS20960 or WP_000154049.1) or (WKS_RS16725 or WP_001256553.1) | -
PSSAI14: isotetradecanoyl-CDPdiacylglycerol-serine O-phosphatidyltransferase | CDP-1,2-diisotetradecanoylglycerol (12-methyl-tridecanoyl, iso-C14) + L-serine -> CMP + H+ + Phosphatidylserine (12-methyl-tridecanoyl, iso-C14) | cytosol | 2.7.8.8 | WKS_RS10730 | -
PSDI14: isotetradecanoyl-phosphatidylserine decarboxylase | H+ + Phosphatidylserine (12-methyl-tridecanoyl, iso-C14) -> CO2 + Phosphatidylethanolamine (12-methyl-tridecanoyl, iso-C14) | cytosol | 4.1.1.65 | WKS_RS01980 | -
G3PATI15: isopentadecanoyl-glycerol-3-phosphate O-acyltransferase | Glycerol 3-phosphate + H+ + fa3coa,Iso-C15:0 CoA Isopentadecanoyl-CoA -> 1-isopentadecanoyl-sn-glycerol 3-phosphate (13-methyl-tetradecanoyl, iso-C15) + CoA | cytosol | 2.3.1.15 | (WKS_RS02705 or WP_001272796.1) or (WKS_RS17995 and WKS_RS07920) | -
ACOAAGPATI15: isopentadecanoyl-1-acylglycerol-3-phosphate O-acyltransferase | 1-isopentadecanoyl-sn-glycerol 3-phosphate (13-methyl-tetradecanoyl, iso-C15) + fa3coa,Iso-C15:0 CoA Isopentadecanoyl-CoA -> CoA + H+ + 1,2-diisopentadecanoyl-sn-glycerol 3-phosphate (13-methyl-tetradecanoyl, iso-C15) | cytosol | 2.3.1.51 | WKS_RS08405 or WP_000965712.1 | -
DASYNI15: isopentadecanoyl-phosphatidate cytidylyltransferase | CTP + H+ + 1,2-diisopentadecanoyl-sn-glycerol 3-phosphate (13-methyl-tetradecanoyl, iso-C15) -> CDP-1,2-diisopentadecanoylglycerol (13-methyl-tetradecanoyl, iso-C15) + Diphosphate | cytosol | 2.7.7.41 | WKS_RS22165 or WP_000922441.1 or WKS_RS16250 | -
PGSAI15: isopentadecanoyl-CDPdiacylglycerolsn-glycerol-3-phosphate 3-phosphatidyltransferase | CDP-1,2-diisopentadecanoylglycerol (13-methyl-tetradecanoyl, iso-C15) + Glycerol 3-phosphate -> CMP + H+ + Phosphatidylglycerophosphate (13-methyltetradecanoyl, iso-C15) | cytosol | 2.7.8.5 | WKS_RS16255 or WP_001160187.1 or WKS_RS14075 | -
PGPPI15: isopentadecanoyl-Phosphatidylglycerophosphate phosphohydrolase | H2O + Phosphatidylglycerophosphate (13-methyltetradecanoyl, iso-C15) -> Phosphatidylglycerol (13-methyltetradecanoyl, iso-C15) + phosphate | cytosol | 3.1.3.27 | (WP_000154049.1 or WKS_RS20960) or (WKS_RS16725 or WP_001256553.1) | -
PSSAI15: isopentadecanoyl-CDPdiacylglycerol-serine O-phosphatidyltransferase | CDP-1,2-diisopentadecanoylglycerol (13-methyl-tetradecanoyl, iso-C15) + L-serine -> CMP + H+ + Phosphatidylserine (13-methyl-tetradecanoyl, iso-C15) | cytosol | 2.7.8.8 | WKS_RS10730 | -
PSDI15: isopentadecanoyl-phosphatidylserine decarboxylase | H+ + Phosphatidylserine (13-methyl-tetradecanoyl, iso-C15) -> CO2 + Phosphatidylethanolamine (13-methyl-tetradecanoyl, iso-C15) | cytosol | 4.1.1.65 | WKS_RS01980 | -
G3PATI16: isohexadecanoyl-glycerol-3-phosphate O-acyltransferase | Glycerol 3-phosphate + H+ + fa6coa,Iso-C16:0 CoA Isohexadecanoyl-CoA -> 1-isohexadecanoyl-sn-glycerol 3-phosphate (14-methyl-pentadecanoyl, iso-C16) + CoA | cytosol | 2.3.1.15 | (WP_001272796.1 or WKS_RS02705) or (WKS_RS07920 and WKS_RS17995) | -
ACOAAGPATI16: isohexadecanoyl-1-acylglycerol-3-phosphate O-acyltransferase | 1-isohexadecanoyl-sn-glycerol 3-phosphate (14-methyl-pentadecanoyl, iso-C16) + fa6coa,Iso-C16:0 CoA Isohexadecanoyl-CoA -> CoA + H+ + 1,2-diisohexadecanoyl-sn-glycerol 3-phosphate (14-methyl-pentadecanoyl, iso-C16) | cytosol | 2.3.1.51 | WKS_RS08405 or WP_000965712.1 | -
DASYNI16: isohexadecanoyl-phosphatidate cytidylyltransferase | CTP + H+ + 1,2-diisohexadecanoyl-sn-glycerol 3-phosphate (14-methyl-pentadecanoyl, iso-C16) -> CDP-1,2-diisohexadecanoylglycerol (14-methyl-pentadecanoyl, iso-C16) + Diphosphate | cytosol | 2.7.7.41 | WKS_RS16250 or WP_000922441.1 or WKS_RS22165 | -
PGSAI16: isohexadecanoyl-CDPdiacylglycerolsn-glycerol-3-phosphate 3-phosphatidyltransferase | CDP-1,2-diisohexadecanoylglycerol (14-methyl-pentadecanoyl, iso-C16) + Glycerol 3-phosphate -> CMP + H+ + Phosphatidylglycerophosphate (14-methylpentadecanoyl, iso-C16) | cytosol | 2.7.8.5 | WKS_RS16255 or WKS_RS14075 or WP_001160187.1 | -
PGPPI16: isohexadecanoyl-Phosphatidylglycerophosphate phosphohydrolase | H2O + Phosphatidylglycerophosphate (14-methylpentadecanoyl, iso-C16) -> Phosphatidylglycerol (14-methylpentadecanoyl, iso-C16) + phosphate | cytosol | 3.1.3.27 | (WKS_RS20960 or WP_000154049.1) or (WP_001256553.1 or WKS_RS16725) | -
PSSAI16: isohexadecanoyl-CDPdiacylglycerol-serine O-phosphatidyltransferase | CDP-1,2-diisohexadecanoylglycerol (14-methyl-pentadecanoyl, iso-C16) + L-serine -> CMP + H+ + Phosphatidylserine (14-methyl-pentadecanoyl, iso-C16) | cytosol | 2.7.8.8 | WKS_RS10730 | -
PSDI16: isohexadecanoyl-phosphatidylserine decarboxylase | H+ + Phosphatidylserine (14-methyl-pentadecanoyl, iso-C16) -> CO2 + Phosphatidylethanolamine (14-methyl-pentadecanoyl, iso-C16) | cytosol | 4.1.1.65 | WKS_RS01980 | -
G3PATI17: isoheptadecanoyl-glycerol-3-phosphate O-acyltransferase | Glycerol 3-phosphate + fa11coa, Iso-C17:0 CoA Isoheptadecanoyl-CoA -> 1-isoheptadecanoyl-sn-glycerol 3-phosphate (15-methyl-hexadecanoyl, iso-C17) + CoA | cytosol | 2.3.1.15 | (WKS_RS02705 or WP_001272796.1) or (WKS_RS07920 and WKS_RS17995) | -
ACOAAGPATI17: isoheptadecanoyl-1-acylglycerol-3-phosphate O-acyltransferase | 1-isoheptadecanoyl-sn-glycerol 3-phosphate (15-methyl-hexadecanoyl, iso-C17) + fa11coa, Iso-C17:0 CoA Isoheptadecanoyl-CoA -> CoA + 1,2-diisoheptadecanoyl-sn-glycerol 3-phosphate (15-methyl-hexadecanoyl, iso-C17) | cytosol | 2.3.1.51 | WP_000965712.1 or WKS_RS08405 | -
DASYNI17: isoheptadecanoyl-phosphatidate cytidylyltransferase | CTP + H+ + 1,2-diisoheptadecanoyl-sn-glycerol 3-phosphate (15-methyl-hexadecanoyl, iso-C17) -> CDP-1,2-diisoheptadecanoylglycerol (15-methyl-hexadecanoyl, iso-C17) + Diphosphate | cytosol | 2.7.7.41 | WP_000922441.1 or WKS_RS22165 or WKS_RS16250 | -
PGSAI17: isoheptadecanoyl-CDPdiacylglycerolsn-glycerol-3-phosphate 3-phosphatidyltransferase | CDP-1,2-diisoheptadecanoylglycerol (15-methyl-hexadecanoyl, iso-C17) + Glycerol 3-phosphate -> CMP + H+ + Phosphatidylglycerophosphate (15-methyl-hexadecanoyl, iso-C17) | cytosol | 2.7.8.5 | WP_001160187.1 or WKS_RS14075 or WKS_RS16255 | -
PGPPI17: isoheptadecanoyl-Phosphatidylglycerophosphate phosphohydrolase | H2O + Phosphatidylglycerophosphate (15-methyl-hexadecanoyl, iso-C17) -> Phosphatidylglycerol (15-methyl-hexadecanoyl, iso-C17) + phosphate | cytosol | 3.1.3.27 | (WP_000154049.1 or WKS_RS20960) or (WKS_RS16725 or WP_001256553.1) | -
PSSAI17: isoheptadecanoyl-CDPdiacylglycerol-serine O-phosphatidyltransferase | CDP-1,2-diisoheptadecanoylglycerol (15-methyl-hexadecanoyl, iso-C17) + L-serine -> CMP + H+ + Phosphatidylserine (15-methyl-hexadecanoyl, iso-C17) | cytosol | 2.7.8.8 | WKS_RS10730 | -
PSDI17: isoheptadecanoyl-phosphatidylserine decarboxylase | H+ + Phosphatidylserine (15-methyl-hexadecanoyl, iso-C17) -> CO2 + Phosphatidylethanolamine (15-methyl-hexadecanoyl, iso-C17) | cytosol | 4.1.1.65 | WKS_RS01980 | -
G3PD1: Glycerol-3-Phosphate Dehydrogenase (NAD) | Glycerol 3-phosphate + NAD+ <-> Dihydroxyacetone phosphate + H+ + NADH | cytosol | 1.1.1.94 | WKS_RS05150 or WKS_RS05150 | -
ALKP: Alkaline Phosphatase | Dihydroxyacetone phosphate + H2O -> glycerone + phosphate | cytosol | 3.1.3.1 | (WKS_RS21125 or WKS_RS00590 or WP_000814404.1) or WP_000114251.1 | -
GPOAT: Acyl-CoA:glycerone-phosphate O-acyltransferase | Acyl coenzyme A + Dihydroxyacetone phosphate <-> 1-acylglycerone 3-phosphate(2-) + CoA + H+ | cytosol | - | WKS_RS02880 or WP_001122785.1 | -
G3PD2: glycerol-3-phosphate dehydrogenase (NADP) | Glycerol 3-phosphate + NADP+ -> Dihydroxyacetone phosphate + H+ + NADPH | cytosol | 1.1.1.94 | WKS_RS05150 or WKS_RS05150 | -
G3PD5: glycerol-3-phosphate dehydrogenase (ubiquinone-8) | Glycerol 3-phosphate + Ubiquinone-8 -> Dihydroxyacetone phosphate + Ubiquinol-8 | cytosol | 1.1.99.5 | WP_000448161.1 | -
G3PD6: glycerol-3-phosphate dehydrogenase (menaquinone-8) | Glycerol 3-phosphate + Menaquinone 8 -> Dihydroxyacetone phosphate + Menaquinol 8 | cytosol | 1.1.99.5 | WKS_RS06230 or (WKS_RS12225 and (WP_001209932.1 or WKS_RS12220)) | -
G3PD7: glycerol-3-phosphate dehydrogenase (demethylmenaquinone-8) | 2-Demethylmenaquinone 8 + Glycerol 3-phosphate -> 2-Demethylmenaquinol 8 + Dihydroxyacetone phosphate | cytosol | 1.1.99.5 | WKS_RS06230 or (WKS_RS12225 and (WP_001209932.1 or WKS_RS12220)) | -
G3PD8i: glycerol 3 phosphate dehydrogenase FAD irreversible | FAD + Glycerol 3-phosphate -> Dihydroxyacetone phosphate + FADH2 | cytosol | - | (WKS_RS12220 or WP_001209932.1) or WKS_RS06230 or WKS_RS12225 or WP_000448161.1 | -
PSSA140: Phosphatidylserine syntase (n-C14:0) | CDP-1,2-ditetradecanoylglycerol + L-serine -> CMP + H+ + phosphatidylserine (ditetradecanoyl, n-C14:0) | cytosol | 2.7.8.8 | WKS_RS10730 | -
PSD140: Phosphatidylserine decarboxylase (n-C14:0) | H+ + phosphatidylserine (ditetradecanoyl, n-C14:0) -> CO2 + phosphatidylethanolamine (ditetradecanoyl, n-C14:0) | cytosol | 4.1.1.65 | WKS_RS01980 | -
ALAAH: N-Acyl-L-amino-acid amidohydrolase | N-Acyl-L-amino acid + H2O <-> R total + H+ + L-2-Amino acid | cytosol | - | WP_001277797.1 | -
CHCOAL: 6-carboxyhexanoate-CoA ligase | ATP + CoA + Pimelate -> AMP + Pimeloyl-CoA + Diphosphate | cytosol | 6.2.1.14 | - | -
DAGK120: diacylglycerol kinase (n-C12:0) | 1,2-Diacyl-sn-glycerol (didodecanoyl, n-C12:0) + ATP -> ADP + H+ + 1,2-didodecanoyl-sn-glycerol 3-phosphate | cytosol | 2.7.1.107 | WKS_RS02700 or WP_000002899.1 | -
DAGK140: diacylglycerol kinase (n-C14:0) | 1,2-Diacyl-sn-glycerol (ditetradecanoyl, n-C14:0) + ATP -> ADP + H+ + 1,2-ditetradecanoyl-sn-glycerol 3-phosphate | cytosol | 2.7.1.107 | WP_000002899.1 or WKS_RS02700 | -
DAGK141: diacylglycerol kinase (n-C14:1) | 1,2-Diacyl-sn-glycerol (ditetradec-7-enoyl, n-C14:1) + ATP -> ADP + H+ + 1,2-ditetradec-7-enoyl-sn-glycerol 3-phosphate | cytosol | 2.7.1.107 | WP_000002899.1 or WKS_RS02700 | -
DAGK160: diacylglycerol kinase (n-C16:0) | 1,2-Diacyl-sn-glycerol (dihexadecanoyl, n-C16:0) + ATP -> ADP + H+ + 1,2-dihexadecanoyl-sn-glycerol 3-phosphate | cytosol | 2.7.1.107 | WP_000002899.1 or WKS_RS02700 | -
DAGK161: diacylglycerol kinase (n-C16:1) | 1,2-Diacyl-sn-glycerol (dihexadec-9-enoyl, n-C16:1) + ATP -> ADP + H+ + 1,2-dihexadec-9-enoyl-sn-glycerol 3-phosphate | cytosol | 2.7.1.107 | WP_000002899.1 or WKS_RS02700 | -
DAGK180: diacylglycerol kinase (n-C18:0) | 1,2-Diacyl-sn-glycerol (dioctadecanoyl, n-C18:0) + ATP -> ADP + H+ + 1,2-dioctadecanoyl-sn-glycerol 3-phosphate | cytosol | 2.7.1.107 | WP_000002899.1 or WKS_RS02700 | -
DAGK181: diacylglycerol kinase (n-C18:1) | 1,2-Diacyl-sn-glycerol (dioctadec-11-enoyl, n-C18:1) + ATP -> ADP + H+ + 1,2-dioctadec-11-enoyl-sn-glycerol 3-phosphate | cytosol | 2.7.1.107 | WP_000002899.1 or WKS_RS02700 | -
EPCTX: Ethanolamine-Phosphate Cytidylyltransferase | (2-Aminoethyl)phosphonate + CTP + H+ -> CMP-2-aminoethylphosphonate + Diphosphate | cytosol | 2.7.7.14 | WKS_RS20020 | -
GPDDA1: Glycerophosphodiester Phosphodiesterase (Glycerophosphocholine) | sn-Glycero-3-phosphocholine + H2O -> Choline + Glycerol 3-phosphate + H+ | cytosol | 3.1.4.2, 3.1.4.46 | (WP_000073603.1 or WKS_RS06090 or WP_000779084.1) or WKS_RS12235 | -
CHOLDH: Choline dehydrogenase (NADP) | Choline + NADP+ <-> betaine aldehyde + H+ + NADPH | cytosol | - | WKS_RS17055 or WP_000234743.1 or WKS_RS19860 or WKS_RS01500 or WP_001058819.1 or WKS_RS21310 or WP_000135343.1 or WKS_RS05235 or WKS_RS03745 or WP_000645197.1 or WKS_RS15955 | -
HMR_0634: Phosphatidylcholine:Sterol O-Acyltransferase | cholesterol + Phosphatidylcholine -> lysophosphatidylcholine + cholesterol ester | cytosol | 2.3.1.43 | WKS_RS19445 or WP_000638121.1 or WP_000524959.1 | -
LPCHOL23AM: Lysolecithin 2,3-acylmutase | 2-Acyl-Sn-Glycero-3-Phosphocholine <-> lysophosphatidylcholine | cytosol | - | WP_000071137.1 or WKS_RS07410 | -
IAHDGK: anteisoheptadecanoyl-Diacylglycerol kinase | 1,2-Dianteisoheptadecanoyl-sn-glycerol + ATP -> ADP + H+ + 1,2-dianteisoheptadecanoyl-sn-glycerol 3-phosphate (14-methyl-hexadecanoyl, anteiso-C17) | cytosol | 2.7.1.107 | WKS_RS02700 or WP_000002899.1 | -
IAPDGK: anteisopentadecanoyl-Diacylglycerol kinase | 1,2-Dianteisopentadecanoyl-sn-glycerol + ATP -> ADP + H+ + 1,2-dianteisopentadecanoyl-sn-glycerol 3-phosphate (12-methyl-tetradecanoyl, anteiso-C15) | cytosol | 2.7.1.107 | WKS_RS02700 or WP_000002899.1 | -
IHDGK: isoheptadecanoyl-Diacylglycerol kinase | 1,2-Diisoheptadecanoyl-sn-glycerol + ATP -> ADP + H+ + 1,2-diisoheptadecanoyl-sn-glycerol 3-phosphate (15-methyl-hexadecanoyl, iso-C17) | cytosol | 2.7.1.107 | WKS_RS02700 or WP_000002899.1 | -
IHXDGK: isohexadecanoyl-Diacylglycerol kinase | 1,2-Diisohexadecanoyl-sn-glycerol + ATP -> ADP + H+ + 1,2-diisohexadecanoyl-sn-glycerol 3-phosphate (14-methyl-pentadecanoyl, iso-C16) | cytosol | 2.7.1.107 | WP_000002899.1 or WKS_RS02700 | -
IPDGK: isopentadecanoyl-Diacylglycerol kinase | 1,2-Diisopentadecanoyl-sn-glycerol + ATP -> ADP + H+ + 1,2-diisopentadecanoyl-sn-glycerol 3-phosphate (13-methyl-tetradecanoyl, iso-C15) | cytosol | 2.7.1.107 | WKS_RS02700 or WP_000002899.1 | -
ITDGK: isotetradecanoyl-Diacylglycerol kinase | 1,2-Diisotetradecanoyl-sn-glycerol + ATP -> ADP + H+ + 1,2-diisotetradecanoyl-sn-glycerol 3-phosphate (12-methyl-tridecanoyl, iso-C14) | cytosol | 2.7.1.107 | WKS_RS02700 or WP_000002899.1 | -
LPLIPAL1E120: Lysophospholipase L1 (2-acylglycerophosphoethanolamine, n-C12:0) | 1-Acyl-sn-glycero-3-phosphoethanolamine (n-C12:0) + H2O -> laurate + sn-Glycero-3-phosphoethanolamine + H+ | cytosol | 3.1.1.5 | WP_000487668.1 or WKS_RS04065 | -
GPDDA2: Glycerophosphodiester phosphodiesterase (Glycerophosphoethanolamine) | sn-Glycero-3-phosphoethanolamine + H2O -> Ethanolamine + Glycerol 3-phosphate + H+ | cytosol | 3.1.4.46 | (WP_000779084.1 or WKS_RS06090 or WP_000073603.1) or WKS_RS12235 | -
LPLIPAL1E140: Lysophospholipase L1 (2-acylglycerophosphoethanolamine, n-C14:0) | 1-Acyl-sn-glycero-3-phosphoethanolamine (n-C14:0) + H2O -> sn-Glycero-3-phosphoethanolamine + H+ + tetradecanoate (n-C14:0) | cytosol | 3.1.1.5 | WKS_RS04065 or WP_000487668.1 | -
LPLIPAL1E141: Lysophospholipase L1 (2-acylglycerophosphoethanolamine, n-C14:1) | 1-Acyl-sn-glycero-3-phosphoethanolamine (n-C14:1) + H2O -> sn-Glycero-3-phosphoethanolamine + H+ + tetradecenoate (n-C14:1) | cytosol | 3.1.1.5 | WP_000487668.1 or WKS_RS04065 | -
LPLIPAL1E160: Lysophospholipase L1 (2-acylglycerophosphoethanolamine, n-C16:0) | 1-Acyl-sn-glycero-3-phosphoethanolamine (n-C16:0) + H2O -> sn-Glycero-3-phosphoethanolamine + H+ + Hexadecanoate (n-C16:0) | cytosol | 3.1.1.5 | WP_000487668.1 or WKS_RS04065 | -
LPLIPAL1E161: Lysophospholipase L1 (2-acylglycerophosphoethanolamine, n-C16:1) | 1-Acyl-sn-glycero-3-phosphoethanolamine (n-C16:1) + H2O -> sn-Glycero-3-phosphoethanolamine + H+ + Hexadecenoate (n-C16:1) | cytosol | 3.1.1.5 | WP_000487668.1 or WKS_RS04065 | -
LPLIPAL1E180: Lysophospholipase L1 (2-acylglycerophosphoethanolamine, n-C18:0) | 1-Acyl-sn-glycero-3-phosphoethanolamine (n-C18:0) + H2O -> sn-Glycero-3-phosphoethanolamine + H+ + octadecanoate (n-C18:0) | cytosol | 3.1.1.5 | WP_000487668.1 or WKS_RS04065 | -
LPLIPAL1E181: Lysophospholipase L1 (2-acylglycerophosphoethanolamine, n-C18:1) | 1-Acyl-sn-glycero-3-phosphoethanolamine (n-C18:1) + H2O -> sn-Glycero-3-phosphoethanolamine + H+ + octadecenoate (n-C18:1) | cytosol | 3.1.1.5 | WKS_RS04065 or WP_000487668.1 | -
LPLIPAL1G120: Lysophospholipase L1 (2-acylglycerophosphoglycerol, n-C12:0) | 1-Acyl-sn-glycero-3-phosphoglycerol (n-C12:0) + H2O -> laurate + Glycerophosphoglycerol + H+ | cytosol | 3.1.1.5 | WP_000487668.1 or WKS_RS04065 | -
GPDDA4: Glycerophosphodiester phosphodiesterase (Glycerophosphoglycerol) | Glycerophosphoglycerol + H2O -> Glycerol 3-phosphate + Glycerol + H+ | cytosol | 3.1.4.46 | (WP_000779084.1 or WP_000073603.1 or WKS_RS06090) or WKS_RS12235 | -
LPLIPAL1G140: Lysophospholipase L1 (2-acylglycerophosphoglycerol, n-C14:0) | 1-Acyl-sn-glycero-3-phosphoglycerol (n-C14:0) + H2O -> Glycerophosphoglycerol + H+ + tetradecanoate (n-C14:0) | cytosol | 3.1.1.5 | WP_000487668.1 or WKS_RS04065 | -
LPLIPAL1G141: Lysophospholipase L1 (2-acylglycerophosphoglycerol, n-C14:1) | 1-Acyl-sn-glycero-3-phosphoglycerol (n-C14:1) + H2O -> Glycerophosphoglycerol + H+ + tetradecenoate (n-C14:1) | cytosol | 3.1.1.5 | WKS_RS04065 or WP_000487668.1 | -
LPLIPAL1G160: Lysophospholipase L1 (2-acylglycerophosphoglycerol, n-C16:0) | 1-Acyl-sn-glycero-3-phosphoglycerol (n-C16:0) + H2O -> Glycerophosphoglycerol + H+ + Hexadecanoate (n-C16:0) | cytosol | 3.1.1.5 | WP_000487668.1 or WKS_RS04065 | -
LPLIPAL1G161: Lysophospholipase L1 (2-acylglycerophosphoglycerol, n-C16:1) | 1-Acyl-sn-glycero-3-phosphoglycerol (n-C16:1) + H2O -> Glycerophosphoglycerol + H+ + Hexadecenoate (n-C16:1) | cytosol | 3.1.1.5 | WP_000487668.1 or WKS_RS04065 | -
LPLIPAL1G180: Lysophospholipase L1 (2-acylglycerophosphoglycerol, n-C18:0) | 1-Acyl-sn-glycero-3-phosphoglycerol (n-C18:0) + H2O -> Glycerophosphoglycerol + H+ + octadecanoate (n-C18:0) | cytosol | 3.1.1.5 | WP_000487668.1 or WKS_RS04065 | -
LPLIPAL1G181: Lysophospholipase L1 (2-acylglycerophosphoglycerol, n-C18:1) | 1-Acyl-sn-glycero-3-phosphoglycerol (n-C18:1) + H2O -> Glycerophosphoglycerol + H+ + octadecenoate (n-C18:1) | cytosol | 3.1.1.5 | WKS_RS04065 or WP_000487668.1 | -
LPLIPAL2A120: Lysophospholipase L2 (2-acylglycerophosphotidate, n-C12:0) | 2-dodecanoyl-sn-glycerol 3-phosphate + H2O -> laurate + Glycerol 3-phosphate + 2 H+ | cytosol | 3.1.1.5 | WKS_RS04065 or WP_000487668.1 | -
LPLIPAL2A140: Lysophospholipase L2 (2-acylglycerophosphotidate, n-C14:0) | 2-tetradecanoyl-sn-glycerol 3-phosphate + H2O -> Glycerol 3-phosphate + 2 H+ + tetradecanoate (n-C14:0) | cytosol | 3.1.1.5 | WKS_RS04065 or WP_000487668.1 | -
LPLIPAL2A141: Lysophospholipase L2 (2-acylglycerophosphotidate, n-C14:1) | 2-tetradec-7-enoyl-sn-glycerol 3-phosphate + H2O -> Glycerol 3-phosphate + 2 H+ + tetradecenoate (n-C14:1) | cytosol | 3.1.1.5 | WKS_RS04065 or WP_000487668.1 | -
LPLIPAL2A160: Lysophospholipase L2 (2-acylglycerophosphotidate, n-C16:0) | 2-hexadecanoyl-sn-glycerol 3-phosphate + H2O -> Glycerol 3-phosphate + 2 H+ + Hexadecanoate (n-C16:0) | cytosol | 3.1.1.5 | WP_000487668.1 or WKS_RS04065 | -
LPLIPAL2A161: Lysophospholipase L2 (2-acylglycerophosphotidate, n-C16:1) | 2-hexadec-9-enoyl-sn-glycerol 3-phosphate + H2O -> Glycerol 3-phosphate + 2 H+ + Hexadecenoate (n-C16:1) | cytosol | 3.1.1.5 | WKS_RS04065 or WP_000487668.1 | -
LPLIPAL2A180: Lysophospholipase L2 (2-acylglycerophosphotidate, n-C18:0) | 2-octadecanoyl-sn-glycerol 3-phosphate + H2O -> Glycerol 3-phosphate + 2 H+ + octadecanoate (n-C18:0) | cytosol | 3.1.1.5 | WKS_RS04065 or WP_000487668.1 | -
LPLIPAL2A181: Lysophospholipase L2 (2-acylglycerophosphotidate, n-C18:1) | 2-octadec-11-enoyl-sn-glycerol 3-phosphate + H2O -> Glycerol 3-phosphate + 2 H+ + octadecenoate (n-C18:1) | cytosol | 3.1.1.5 | WKS_RS04065 or WP_000487668.1 | -
LPLIPAL2E120: Lysophospholipase L2 (2-acylglycerophosphoethanolamine, n-C12:0) | 2-Acyl-sn-glycero-3-phosphoethanolamine (n-C12:0) + H2O -> laurate + sn-Glycero-3-phosphoethanolamine + H+ | cytosol | 3.1.1.5 | WP_000487668.1 or WKS_RS04065 | -
LPLIPAL2E140: Lysophospholipase L2 (2-acylglycerophosphoethanolamine, n-C14:0) | 2-Acyl-sn-glycero-3-phosphoethanolamine (n-C14:0) + H2O -> sn-Glycero-3-phosphoethanolamine + H+ + tetradecanoate (n-C14:0) | cytosol | 3.1.1.5 | WP_000487668.1 or WKS_RS04065 | -
LPLIPAL2E141: Lysophospholipase L2 (2-acylglycerophosphoethanolamine, n-C14:1) | 2-Acyl-sn-glycero-3-phosphoethanolamine (n-C14:1) + H2O -> sn-Glycero-3-phosphoethanolamine + H+ + tetradecenoate (n-C14:1) | cytosol | 3.1.1.5 | WP_000487668.1 or WKS_RS04065 | -
LPLIPAL2E160: Lysophospholipase L2 (2-acylglycerophosphoethanolamine, n-C16:0) | 2-Acyl-sn-glycero-3-phosphoethanolamine (n-C16:0) + H2O -> sn-Glycero-3-phosphoethanolamine + H+ + Hexadecanoate (n-C16:0) | cytosol | 3.1.1.5 | WP_000487668.1 or WKS_RS04065 | -
LPLIPAL2E161: Lysophospholipase L2 (2-acylglycerophosphoethanolamine, n-C16:1) | 2-Acyl-sn-glycero-3-phosphoethanolamine (n-C16:1) + H2O -> sn-Glycero-3-phosphoethanolamine + H+ + Hexadecenoate (n-C16:1) | cytosol | 3.1.1.5 | WKS_RS04065 or WP_000487668.1 | -
LPLIPAL2E180: Lysophospholipase L2 (2-acylglycerophosphoethanolamine, n-C18:0) | 2-Acyl-sn-glycero-3-phosphoethanolamine (n-C18:0) + H2O -> sn-Glycero-3-phosphoethanolamine + H+ + octadecanoate (n-C18:0) | cytosol | 3.1.1.5 | WP_000487668.1 or WKS_RS04065 | -
LPLIPAL2E181: Lysophospholipase L2 (2-acylglycerophosphoethanolamine, n-C18:1) | 2-Acyl-sn-glycero-3-phosphoethanolamine (n-C18:1) + H2O -> sn-Glycero-3-phosphoethanolamine + H+ + octadecenoate (n-C18:1) | cytosol | 3.1.1.5 | WP_000487668.1 or WKS_RS04065 | -
LPLIPAL2G120: Lysophospholipase L2 (2-acylglycerophosphoglycerol, n-C12:0) | 2-Acyl-sn-glycero-3-phosphoglycerol (n-C12:0) + H2O -> laurate + Glycerophosphoglycerol + H+ | cytosol | 3.1.1.5 | WKS_RS04065 or WP_000487668.1 | -
LPLIPAL2G140: Lysophospholipase L2 (2-acylglycerophosphoglycerol, n-C14:0) | 2-Acyl-sn-glycero-3-phosphoglycerol (n-C14:0) + H2O -> Glycerophosphoglycerol + H+ + tetradecanoate (n-C14:0) | cytosol | 3.1.1.5 | WP_000487668.1 or WKS_RS04065 | -
LPLIPAL2G141: Lysophospholipase L2 (2-acylglycerophosphoglycerol, n-C14:1) | 2-Acyl-sn-glycero-3-phosphoglycerol (n-C14:1) + H2O -> Glycerophosphoglycerol + H+ + tetradecenoate (n-C14:1) | cytosol | 3.1.1.5 | WP_000487668.1 or WKS_RS04065 | -
LPLIPAL2G160: Lysophospholipase L2 (2-acylglycerophosphoglycerol, n-C16:0) | 2-Acyl-sn-glycero-3-phosphoglycerol (n-C16:0) + H2O -> Glycerophosphoglycerol + H+ + Hexadecanoate (n-C16:0) | cytosol | 3.1.1.5 | WP_000487668.1 or WKS_RS04065 | -
LPLIPAL2G161: Lysophospholipase L2 (2-acylglycerophosphoglycerol, n-C16:1) | 2-Acyl-sn-glycero-3-phosphoglycerol (n-C16:1) + H2O -> Glycerophosphoglycerol + H+ + Hexadecenoate (n-C16:1) | cytosol | 3.1.1.5 | WKS_RS04065 or WP_000487668.1 | -
LPLIPAL2G180: Lysophospholipase L2 (2-acylglycerophosphoglycerol, n-C18:0) | 2-Acyl-sn-glycero-3-phosphoglycerol (n-C18:0) + H2O -> Glycerophosphoglycerol + H+ + octadecanoate (n-C18:0) | cytosol | 3.1.1.5 | WKS_RS04065 or WP_000487668.1 | -
LPLIPAL2G181: Lysophospholipase L2 (2-acylglycerophosphoglycerol, n-C18:1) | 2-Acyl-sn-glycero-3-phosphoglycerol (n-C18:1) + H2O -> Glycerophosphoglycerol + H+ + octadecenoate (n-C18:1) | cytosol | 3.1.1.5 | WP_000487668.1 or WKS_RS04065 | -
SERPEAPH: Serine-phosphoethanolamine ethanolaminephosphohydrolase | H2O + Serine phosphoethanolamine <-> O-phosphonatoethanaminium(1-) + H+ + L-serine | cytosol | - | WKS_RS08060 | -
PETHCT: Phosphoethanolamine Cytidyltransferase | CTP + O-phosphonatoethanaminium(1-) + H+ -> CDP-ethanolamine(1-) + Diphosphate | cytosol | 2.7.7.14 | WKS_RS20020 | -
AGLPET: Alkyl Acylglycerol Phosphoethanolamine Transferase | 1-alkyl 2-acylglycerol + CDP-ethanolamine(1-) + H+ -> 1-alkyl 2-acylglycerol 3-phosphoethanolamine + CMP + H2O | cytosol | - | WKS_RS22600 or WP_000964131.1 | -
r0480: S-Adenosyl-L-Methionine:Ethanolamine-Phosphate N-Methyltransferase | S-Adenosyl-L-methionine + O-phosphonatoethanaminium(1-) <-> N-methylethanolaminium phosphate(1-) + S-Adenosyl-L-homocysteine + H+ | cytosol | 2.1.1.103 | WP_000139094.1 | -
MEAPCT: CTP:N-methylethanolamine-phosphate cytidylyltransferase | N-methylethanolaminium phosphate(1-) + CTP + H+ <-> CDP-N-methylethanolamine + Diphosphate | cytosol | - | WKS_RS09945 or WP_000246149.1 | -